1683.0 (lanl/friendlyNets): Folate biosynthesis
Organism: Bifidobacterium angulatum
11 reactions and 6 genes.
The model file names no subsystems; reactions are grouped by the subsystem or pathway that their identifiers have in BiGG, VMH, KEGG or MetaCyc, so a group may be only a fragment of its pathway.

1. GTP 8,9-hydrolase, EC 3.5.4.16
   H2O + GTP -> Formamidopyrimidine nucleoside triphosphate  (cytosol)
   Genes: AMK57645.1

2. formamidopyrimidine nucleoside triphosphate amidohydrolase, EC 3.5.4.16
   Formamidopyrimidine nucleoside triphosphate + H2O <-> Formate + 2,5-Diaminopyrimidine nucleoside triphosphate + H+  (cytosol)
   Genes: AMK57645.1

3. 2,5-Diaminopyrimidine nucleoside triphosphate mutase, EC 3.5.4.16
   2,5-Diaminopyrimidine nucleoside triphosphate <-> 2,5-Diamino-6-(5'-triphosphoryl-3',4'-trihydroxy-2'-oxopentyl)- amino-4-oxopyrimidine  (cytosol)
   Genes: AMK57645.1

4. 2-Amino-4-hydroxy-6-(erythro-1,2,3-trihydroxypropyl) dihydropteridine triphosphate hydrolase, EC 3.5.4.16
   2,5-Diamino-6-(5'-triphosphoryl-3',4'-trihydroxy-2'-oxopentyl)- amino-4-oxopyrimidine -> 7,8-Dihydroneopterin 3'-triphosphate + H2O  (cytosol)
   Genes: AMK57645.1 or AMK58562.1

5. 2-Amino-4-hydroxy-6-(erythro-1,2,3-trihydroxypropyl) dihydropteridine triphosphate phosphohydrolase (alkaline optimum), EC 3.1.3.1
   3 H2O + 7,8-Dihydroneopterin 3'-triphosphate -> 3 Phosphate + 3 H+ + Dihydroneopterin  (cytosol)
   Genes: AMK58238.1

6. 2-amino-4-hydroxy-6-(D-erythro-1,2,3-trihydroxypropyl)-7,8-dihydropteridine glycolaldehyde-lyase, EC 4.1.2.25
   Dihydroneopterin <-> Glycolaldehyde + 6-hydroxymethyl dihydropterin  (cytosol)
   Genes: AMK57647.1

7. ATP:2-amino-4-hydroxy-6-hydroxymethyl-7,8-dihydropteridine 6'-pyrophosphotransferase, EC 2.7.6.3
   ATP + 6-hydroxymethyl dihydropterin -> AMP + H+ + 2-Amino-4-hydroxy-6-hydroxymethyl-7-8-dihydropteridinediphosphate  (cytosol)
   Genes: AMK57647.1

8. 2-amino-4-hydroxy-6-hydroxymethyl-7,8-dihydropteridine-diphosphate:4-aminobenzoate 2-amino-4-hydroxydihydropteridine-6-methenyltransferase, EC 2.5.1.15
   ABEE + 2-Amino-4-hydroxy-6-hydroxymethyl-7-8-dihydropteridinediphosphate -> PPi + H+ + Dihydropteroate  (cytosol)
   Genes: AMK57646.1 or AMK57647.1

9. 2-amino-4-hydroxy-6-hydroxymethyl-7,8-dihydropteridine:4-aminobenzoate 2-amino-4-hydroxydihydropteridine-6-methenyltransferase, EC 2.5.1.15
   ABEE + 6-hydroxymethyl dihydropterin <-> H2O + Dihydropteroate  (cytosol)
   Genes: AMK57646.1 or AMK57647.1

10. 7,8-dihydropteroate:L-glutamate ligase (ADP-forming), EC 6.3.2.12, 6.3.2.17
   ATP + L-Glutamate + Dihydropteroate -> ADP + Phosphate + H+ + Dihydrofolate  (cytosol)
   Genes: AMK57883.1 and AMK57883.1

11. Tetrahydrofolate:L-glutamate gamma-ligase (ADP-forming), EC 6.3.2.17
   ATP + L-Glutamate + Tetrahydrofolate -> THF-L-glutamate + ADP + Phosphate + H+  (cytosol)
   Genes: AMK57883.1

Genes: AMK57646.1, AMK57647.1, AMK57645.1, AMK58562.1, AMK58238.1, AMK57883.1